One carbon pool by folate in an organism or community that the file does not name
Subsystem of AAA041L13_SEED_model (joshamilton/Hamilton_acI_2017), a genome-scale metabolic model of an organism or community that the file does not name. It holds 6 reactions and 4 genes.
The model file names no subsystems; reactions are grouped by the subsystem or pathway that their identifiers have in BiGG, VMH, KEGG or MetaCyc, so a group may be only a fragment of its pathway.

1. 5-methyltetrahydrofolate:NADP+ oxidoreductase (rxn00910_c0), EC 1.7.99.5
   NADP + 5-Methyltetrahydrofolate ⇌ H+ + 5-10-Methylenetetrahydrofolate + NADPH  (cytosol_0)
   Genes: AAA041L13_CDS_2011

2. 5-methyltetrahydrofolate:NAD+ oxidoreductase (rxn04954_c0), EC 1.5.1.20
   5-Methyltetrahydrofolate + NAD ⇌ H+ + NADH + 5-10-Methylenetetrahydrofolate  (cytosol_0)
   Genes: AAA041L13_CDS_2011

3. 5,10-methylenetetrahydrofolate:NADP+ oxidoreductase (rxn00907_c0), EC 1.5.1.5
   NADP + 5-10-Methylenetetrahydrofolate ⇌ 5-10-Methenyltetrahydrofolate + NADPH  (cytosol_0)
   Genes: AAA041L13_CDS_1646 and AAA041L13_CDS_1646

4. 5,10-Methenyltetrahydrofolate 5-hydrolase(decyclizing) (rxn01211_c0), EC 3.5.4.9
   H2O + 5-10-Methenyltetrahydrofolate ⇌ 10-Formyltetrahydrofolate + H+  (cytosol_0)
   Genes: (AAA041L13_CDS_1646 and AAA041L13_CDS_1646) or AAA041L13_CDS_2018

5. Formate:tetrahydrofolate ligase (ADP-forming) (rxn00690_c0), EC 3.5.4.9
   ATP + Tetrahydrofolate + Formate ⇌ 10-Formyltetrahydrofolate + Phosphate + ADP  (cytosol_0)
   Genes: AAA041L13_CDS_2018

6. 5-Formyltetrahydrofolate cyclo-ligase (ADP-forming) (rxn01653_c0), EC 6.3.3.2
   ATP + 5-Formyltetrahydrofolate → 5-10-Methenyltetrahydrofolate + Phosphate + ADP  (cytosol_0)
   Genes: AAA041L13_CDS_1934